Fatty Acid Metabolism in an organism or community that the file does not name
Subsystem of SRR9220801.asm1 (Gibbons-Lab/2021_microbiome_course_data), a genome-scale metabolic model of an organism or community that the file does not name. It holds 141 reactions and 16 genes.
The model file names no subsystems; reactions are grouped by the subsystem or pathway that their identifiers have in BiGG, VMH, KEGG or MetaCyc, so a group may be only a fragment of its pathway.

1. 3R 3 Hydroxypentanoyl CoA reductase (3HPTNCOAR)
   3-Hydroxypentoyl-CoA + NADP+ → 3 Oxopentanoyl CoA + H+ + NADPH  (cytosol)
   Genes: k141_98_91

2. 3 Oxopentanoyl CoA thiolase (KAT33)
   3 Oxopentanoyl CoA + CoA → Acetyl-CoA + Propanoyl-CoA  (cytosol)
   Genes: k141_98_90

3. Fatty acid synthase  n C80   lumped reaction (FAS80_L), EC 2.3.1.85
   Acetyl-CoA + 8 H+ + 3 Malonyl CoA + 6 NADPH → 3 CO2 + 4 CoA + 2 H2O + 6 NADP+ + Octanoate (n-C8:0)  (cytosol)
   Genes: k141_275_22 and k141_288_23

4. Fatty acid synthase  n C100 (FAS100), EC 2.3.1.85
   3 H+ + Malonyl CoA + 2 NADPH + Octanoate (n-C8:0) → CO2 + CoA + Decanoate (n-C10:0) + H2O + 2 NADP+  (cytosol)
   Genes: k141_275_22 and k141_288_23

5. Fatty acid synthase  n C120 (FAS120), EC 2.3.1.85
   Decanoate (n-C10:0) + 3 H+ + Malonyl CoA + 2 NADPH → CO2 + CoA + Dodecanoate (n-C12:0) + H2O + 2 NADP+  (cytosol)
   Genes: k141_275_22 and k141_288_23

6. Fatty acid synthase  n C140 (FAS140), EC 2.3.1.85
   Dodecanoate (n-C12:0) + 3 H+ + Malonyl CoA + 2 NADPH → CO2 + CoA + H2O + 2 NADP+ + Tetradecanoate (n-C14:0)  (cytosol)
   Genes: k141_245_54 or (k141_275_22 and k141_288_23)

7. Fatty acid oxidation (tetradecanoate) (FAO1)
   ATP + 7 CoA + 6 FAD + 6 H2O + 6 NAD+ + Tetradecanoate (n-C14:0) → 7 Acetyl-CoA + AMP + 6 FADH2 + 6 H+ + 6 NADH + Diphosphate  (cytosol)
   Genes: k141_109_68 and k141_86_1

8. Fatty acid synthase  n C160 (FAS160), EC 2.3.1.85
   3 H+ + Malonyl CoA + 2 NADPH + Tetradecanoate (n-C14:0) → CO2 + CoA + H2O + Hexadecanoate (n-C16:0) + 2 NADP+  (cytosol)
   Genes: k141_275_22 and k141_288_23

9. Fatty acid oxidation (n-C16:0) (FAO2)
   ATP + 8 CoA + 7 FAD + 7 H2O + Hexadecanoate (n-C16:0) + 7 NAD+ → 8 Acetyl-CoA + AMP + 7 FADH2 + 7 H+ + 7 NADH + Diphosphate  (cytosol)
   Genes: k141_109_68 and k141_86_1

10. Fatty acid synthase  n C180 (FAS180), EC 2.3.1.85
   3 H+ + Hexadecanoate (n-C16:0) + Malonyl CoA + 2 NADPH → CO2 + CoA + H2O + 2 NADP+ + Octadecanoate (n-C18:0)  (cytosol)
   Genes: k141_275_22 and k141_288_23

11. Fatty acid oxidation (octadecanoate) (FAO3)
   ATP + 9 CoA + 8 FAD + 8 H2O + 8 NAD+ + Octadecanoate (n-C18:0) → 9 Acetyl-CoA + AMP + 8 FADH2 + 8 H+ + 8 NADH + Diphosphate  (cytosol)
   Genes: k141_109_68 and k141_86_1

12. Fatty acid synthase  n C181 (FAS181)
   4 H+ + Hexadecanoate (n-C16:0) + Malonyl CoA + 3 NADPH + O2 → CO2 + CoA + 3 H2O + 3 NADP+ + Octadecenoate (n-C18:1)  (cytosol)
   Genes: k141_275_22 and k141_288_23

13. FAO10
   ATP + 9 CoA + 7 FAD + 8 H2O + 8 NAD+ + Octadecenoate (n-C18:1) → 9 Acetyl-CoA + AMP + 7 FADH2 + 8 H+ + 8 NADH + Diphosphate  (cytosol)
   Genes: k141_109_68 and k141_86_1

14. Fatty acid synthase  n C161 (FAS161)
   4 H+ + Malonyl CoA + 3 NADPH + O2 + Tetradecanoate (n-C14:0) → CO2 + CoA + 3 H2O + Hexadecenoate (n-C16:1) + 3 NADP+  (cytosol)
   Genes: k141_275_22 and k141_288_23

15. FAO11
   ATP + 8 CoA + 6 FAD + 7 H2O + Hexadecenoate (n-C16:1) + 7 NAD+ → 8 Acetyl-CoA + AMP + 6 FADH2 + 7 H+ + 7 NADH + Diphosphate  (cytosol)
   Genes: k141_109_68 and k141_86_1

16. Long-Chain-Fatty-Acid Coenzyme A Ligase (HMR_0188)
   ATP + CoA + Dodecanoate (n-C12:0) → AMP + Dodecanoyl-CoA (n-C12:0CoA) + Diphosphate  (cytosol)
   Genes: k141_162_1 or k141_216_22 or k141_275_17 or k141_76_34

17. Acyl CoA dehydrogenase  acyl CoA dehydrogenase  oleicyl CoA   C181d9 (ACOAD26f)
   FAD + Octadecenoyl-CoA (n-C18:1CoA) ⇌ FADH2 + Trans cis octadeca 2 9 dienoyl CoA  (cytosol)
   Genes: k141_299_80

18. 3 hydroxyacyl CoA dehydratase  3 hydroxy  9Z  octadecenyl CoA (ECOAH29)
   S 3 hydroxy 9Z octadecenyl CoA ⇌ H2O + Trans cis octadeca 2 9 dienoyl CoA  (cytosol)
   Genes: k141_184_75 or k141_98_91

19. 3 hydroxyacyl CoA dehydratase  3 hydroxy  11Z  octadecenyl CoA (ECOAH25)
   3 hydroxy 11Z octadecenyl CoA ⇌ H2O + Trans cis octadeca 2 11 dienoyl CoA  (cytosol)
   Genes: k141_184_75 or k141_98_91

20. Acyl CoA dehydrogenase  vaccenyl CoA (ACOAD22f)
   FAD + Vaccenyl coenzyme A ⇌ FADH2 + Trans cis octadeca 2 11 dienoyl CoA  (cytosol)
   Genes: k141_299_80

21. 3 hydroxyacyl CoA dehydratase  3 hydroxy  9Z  hexadecenyl CoA (ECOAH26)
   S 3 hydroxy 9Z hexadecenyl CoA ⇌ H2O + (E)-hexadec-2-enoyl-CoA  (cytosol)
   Genes: k141_184_75 or k141_98_91

22. Acyl CoA dehydrogenase  cis hexadec 9 enoyl CoA (ACOAD23f)
   FAD + Hexadecenoyl-CoA (n-C16:1CoA) ⇌ FADH2 + (E)-hexadec-2-enoyl-CoA  (cytosol)
   Genes: k141_299_80

23. 3 hydroxyacyl CoA dehydratase  3 hydroxy  7Z  tetradecenyl CoA (ECOAH27)
   S 3 hydroxy 7Z tetradecenyl CoA ⇌ H2O + Trans cis tetradeca 2 7 dienoyl CoA  (cytosol)
   Genes: k141_184_75 or k141_98_91

24. Acyl CoA dehydrogenase  cis tetradec 7 enoyl CoA (ACOAD24f)
   FAD + Tetradecenoyl-CoA (n-C14:1CoA) ⇌ FADH2 + Trans cis tetradeca 2 7 dienoyl CoA  (cytosol)
   Genes: k141_299_80

25. 3 hydroxyacyl CoA dehydratase  3 hydroxy  5Z  dodedecenyl CoA (ECOAH28)
   S 3 hydroxy 5Z dodedecenyl CoA ⇌ Trans cis dodedeca 2 5 dienoyl CoA + H2O  (cytosol)
   Genes: k141_184_75 or k141_98_91

26. Acyl CoA dehydrogenase  cis dodedec 5 enoyl CoA  C121d5 (ACOAD25f)
   Cis dodedec 5 enoyl CoA + FAD + H+ ⇌ Trans cis dodedeca 2 5 dienoyl CoA + FADH2  (cytosol)
   Genes: k141_299_80

27. 3 hydroxyacyl CoA dehydratase  3 hydroxy  7Z  hexadecenyl CoA (ECOAH30)
   S 3 hydroxy 7Z hexadecenyl CoA ⇌ H2O + Trans cis hexadeca 2 7 dienoyl CoA  (cytosol)
   Genes: k141_184_75 or k141_98_91

28. Acyl CoA dehydrogenase  cis hexadec 7 enoyl CoA (ACOAD27f)
   FAD + Cis hexadec 7 enoyl CoA ⇌ FADH2 + Trans cis hexadeca 2 7 dienoyl CoA  (cytosol)
   Genes: k141_299_80

29. 3 hydroxyacyl CoA dehydratase  3 hydroxy  5Z  tetradecenyl CoA (ECOAH31)
   3-hydroxy-(5Z)-dodecenoyl-CoA ⇌ H2O + Trans cis tetradeca 2 5 dienoyl CoA  (cytosol)
   Genes: k141_184_75 or k141_98_91

30. Acyl CoA dehydrogenase  cis tetradec 5 enoyl CoA (ACOAD28f)
   FAD + Cis tetradec 5 enoyl CoATetradecenoyl CoA n C141d5CoA ⇌ FADH2 + Trans cis tetradeca 2 5 dienoyl CoA  (cytosol)
   Genes: k141_299_80

31. 3 hydroxyacyl CoA dehydratase  3 hydroxy  6Z  octadecenyl CoA (ECOAH32)
   S 3 hydroxy 6Z octadecenyl CoA ⇌ H2O + Trans cis octadeca 2 6 dienoyl CoA  (cytosol)
   Genes: k141_184_75 or k141_98_91

32. Acyl CoA dehydrogenase  petroselenyl CoA (ACOAD29f)
   FAD + Petroselenic coenzyme A + 2 H+ ⇌ FADH2 + Trans cis octadeca 2 6 dienoyl CoA  (cytosol)
   Genes: k141_299_80

33. 3 hydroxyacyl CoA dehydratase  3 hydroxy  4Z  hexadecenyl CoA (ECOAH33)
   S 3 hydroxy 4Z hexadecenyl CoA ⇌ H2O + Trans cis hexadeca 2 4 dienoyl CoA  (cytosol)
   Genes: k141_184_75 or k141_98_91

34. Acyl CoA dehydrogenase  cis hexadec 4 enoyl CoA (ACOAD30f)
   FAD + Cis hexadec 4 enoyl CoA + H+ ⇌ FADH2 + Trans cis hexadeca 2 4 dienoyl CoA  (cytosol)
   Genes: k141_299_80

35. 3 hydroxyacyl CoA dehydratase  3 hydroxy  9Z 12Z  octadec dienyl CoA (ECOAH34)
   S 3 hydroxy 9Z 12Z octadecedienyl CoA ⇌ H2O + Trans cis cis octadeca 2 9 12 trienoyl CoA  (cytosol)
   Genes: k141_184_75 or k141_98_91

36. Acyl CoA dehydrogenase  linoleic coenzyme A (ACOAD31f)
   FAD + Linoleic coenzyme A ⇌ FADH2 + Trans cis cis octadeca 2 9 12 trienoyl CoA + 2 H+  (cytosol)
   Genes: k141_299_80

37. 3 hydroxyacyl CoA dehydratase  3 hydroxy  7Z 10Z  hexadec dienyl CoA (ECOAH35)
   3-hydroxy-(7Z,10Z)-hexadecadienoyl-CoA ⇌ H2O + Trans cis cis hexadeca 2 7 10 trienoyl CoA  (cytosol)
   Genes: k141_184_75 or k141_98_91

38. Acyl CoA dehydrogenase  cis cis hexadec 7 10 dienoyl CoA (ACOAD32f)
   FAD + Cis cis hexadec 7 10 dienoyl CoA ⇌ FADH2 + Trans cis cis hexadeca 2 7 10 trienoyl CoA  (cytosol)
   Genes: k141_299_80

39. 3 hydroxyacyl CoA dehydratase  3 hydroxy  5Z 8Z  tetradec dienyl CoA (ECOAH36)
   S 3 hydroxy 5Z 8Z tetradecedienyl CoA ⇌ H2O + Trans cis cis tetradec 2 5 8 trienoyl CoA  (cytosol)
   Genes: k141_184_75 or k141_98_91

40. Acyl CoA dehydrogenase  cis cis tetradec 5 8 dienoyl CoA (ACOAD33f)
   FAD + Cis cis tetradec 5 8 dienoyl CoA ⇌ FADH2 + Trans cis cis tetradec 2 5 8 trienoyl CoA  (cytosol)
   Genes: k141_299_80

41. 3 hydroxyacyl CoA dehydratase  3 hydroxy  6Z  dodedecenyl CoA (ECOAH37)
   S 3 hydroxy 6Z dodedecenyl CoA ⇌ Trans cis dodedec 2 6 dienoyl CoA + H2O  (cytosol)
   Genes: k141_184_75 or k141_98_91

42. 3 hydroxyacyl CoA dehydratase  3 hydroxy  4Z  decenyl CoA (ECOAH38)
   3 Hydroxy 4Z decenoyl CoA ⇌ 2 trans 4 cis decadienoyl CoA + H2O  (cytosol)
   Genes: k141_184_75 or k141_98_91

43. 2 4 dienoyl CoA reductase (24DECOAR)
   2 trans 4 cis decadienoyl CoA + H+ + NADPH → Trans-Dec-2-enoyl-CoA + NADP+  (cytosol)
   Genes: k141_254_16

44. Acyl CoA dehydrogenase  4 cis decenoyl CoA (ACOAD34f)
   4 cis decenoyl CoA + FAD + 2 H+ ⇌ 2 trans 4 cis decadienoyl CoA + FADH2  (cytosol)
   Genes: k141_299_80

45. Fatty acid  CoA ligase  tetradecenoate (FACOAL141), EC 6.2.1.3
   ATP + CoA + Tetradecenoate (n-C14:1) → AMP + Diphosphate + Tetradecenoyl-CoA (n-C14:1CoA)  (cytosol)
   Genes: k141_162_1 or k141_216_22 or k141_275_17 or k141_76_34

46. Fatty acid CoA ligase  octadecenoate transport via vectoral Co A coupling (FACOAL181d11tpp)
   ATP [cytosol] + CoA [cytosol] + H+ [periplasm] + Vaccenic acid [periplasm] → AMP [cytosol] + H+ [cytosol] + Diphosphate [cytosol] + Vaccenyl coenzyme A [cytosol]
   Genes: k141_76_34

47. Palmitoyl Coenzyme A Hydrolase (HMR_0260)
   H2O + Vaccenyl coenzyme A → CoA + H+ + Vaccenic acid  (cytosol)
   Genes: k141_262_9

48. Fatty acid CoA ligase  petroselenic acid transport via vectoral Co A coupling (FACOAL181d6t2pp)
   ATP [cytosol] + CoA [cytosol] + H+ [periplasm] + Petroselaidic acid [periplasm] → AMP [cytosol] + H+ [cytosol] + Diphosphate [cytosol] + Petroselenic coenzyme A [cytosol]
   Genes: k141_76_34

49. Fatty acid CoA ligase  linoleic acid transport via vectoral Co A coupling (FACOAL182t2pp)
   ATP [cytosol] + CoA [cytosol] + H+ [periplasm] + Linoleic acid (all cis C18:2) n-6 [periplasm] → AMP [cytosol] + H+ [cytosol] + Linoleic coenzyme A [cytosol] + Diphosphate [cytosol]
   Genes: k141_76_34

50. Linoleoyl-CoA hydrolase (18:2(9Z,12Z)) (FACOAE1829Z12Z), EC 3.1.2.2
   H2O + Linoleic coenzyme A → CoA + H+ + Linoleic acid (all cis C18:2) n-6  (cytosol)
   Genes: k141_262_9

51. Fatty acid  CoA ligase  hexanoate (FACOAL60i)
   ATP + CoA + Hexanoate (n-C6:0) → AMP + Hexanoyl-CoA (n-C6:0CoA) + Diphosphate  (cytosol)
   Genes: k141_76_34

52. Fatty acid  CoA ligase  heptanoate transport via vectoral Co A coupling (FACOAL70t2pp)
   ATP [cytosol] + CoA [cytosol] + H+ [periplasm] + Heptanoate [periplasm] → AMP [cytosol] + H+ [cytosol] + Heptanoyl-COA [cytosol] + Diphosphate [cytosol]
   Genes: k141_76_34

53. Acyl CoA dehydrogenase  heptanoyl CoA (ACOAD10f)
   FAD + Heptanoyl-COA + 2 H+ ⇌ FADH2 + Hep 2 enoyl CoA  (cytosol)
   Genes: k141_299_80

54. 3 hydroxyacyl CoA dehydratase  3 hydroxyheptanoyl CoA (ECOAH14)
   H2O + Hep 2 enoyl CoA ⇌ 3 Hydroxyheptanoyl CoA  (cytosol)
   Genes: k141_184_75 or k141_98_91

55. 3 hydroxyacyl CoA dehydrogenase   3 oxoheptaryl CoA (HACD10i)
   3 Hydroxyheptanoyl CoA + NAD+ → 3 oxoheptanoyl CoA + H+ + NADH  (cytosol)
   Genes: k141_98_91

56. Acetyl CoA C acyltransferase  3 oxoheptaryl CoA (KAT10)
   3 oxoheptanoyl CoA + CoA → Acetyl-CoA + Pentanoyl-CoA  (cytosol)
   Genes: k141_115_34 or k141_98_90

57. Fatty acid CoA thioesterase  pentanoate (FACOAE50)
   H2O + Pentanoyl-CoA → CoA + H+ + Pentanoate  (cytosol)
   Genes: k141_262_9

58. Fatty acid  CoA ligase  pentanoate (FACOAL50i)
   ATP + CoA + Pentanoate → AMP + Diphosphate + Pentanoyl-CoA  (cytosol)
   Genes: k141_76_34

59. Fatty acid CoA thioesterase  heptanoate (FACOAE70)
   H2O + Heptanoyl-COA → CoA + H+ + Heptanoate  (cytosol)
   Genes: k141_262_9

60. Acyl-CoA synthetase (7:0) (FACOAL_70_c)
   ATP + CoA + Heptanoate → AMP + Heptanoyl-COA + Diphosphate  (cytosol)
   Genes: k141_76_34

61. Fatty acid  CoA ligase  nonanoic acid transport via vectoral Co A coupling (FACOAL90t2pp)
   ATP [cytosol] + CoA [cytosol] + H+ [periplasm] + Nonanoate [periplasm] → AMP [cytosol] + H+ [cytosol] + Nonanoyl CoA [cytosol] + Diphosphate [cytosol]
   Genes: k141_76_34

62. Acyl CoA dehydrogenase  nonanoyl CoA (ACOAD11f)
   FAD + Nonanoyl CoA ⇌ FADH2 + Nona 2 enoyl CoA + 2 H+  (cytosol)
   Genes: k141_299_80

63. 3 hydroxyacyl CoA dehydratase  3 hydroxynonanoyl CoA (ECOAH15)
   H2O + Nona 2 enoyl CoA ⇌ 3 Hydroxynonanoyl CoA  (cytosol)
   Genes: k141_184_75 or k141_98_91

64. 3 hydroxyacyl CoA dehydrogenase  3 oxononaryl CoA (HACD11i)
   3 Hydroxynonanoyl CoA + NAD+ → 3 Oxononanoyl CoA + H+ + NADH  (cytosol)
   Genes: k141_98_91

65. Acetyl CoA C acyltransferase  3 oxononaryl CoA (KAT11)
   3 Oxononanoyl CoA + CoA → Acetyl-CoA + Heptanoyl-COA  (cytosol)
   Genes: k141_115_34 or k141_98_90

66. Fatty acid CoA thioesterase  nonanoate (FACOAE90)
   H2O + Nonanoyl CoA → CoA + H+ + Nonanoate  (cytosol)
   Genes: k141_262_9

67. Fatty acid  CoA ligase  nonanoic acid (FACOAL90i)
   ATP + CoA + Nonanoate → AMP + Nonanoyl CoA + Diphosphate  (cytosol)
   Genes: k141_76_34

68. Fatty acid  CoA ligase  Phenyl decanoate transport via vectoral Co A coupling (FACOALP100t2pp)
   ATP [cytosol] + CoA [cytosol] + H+ [periplasm] + 10 Phenyldecanoic acid [periplasm] → AMP [cytosol] + H+ [cytosol] + Phenyl Decanoyl CoA Phe C100CoA [cytosol] + Diphosphate [cytosol]
   Genes: k141_76_34

69. Acyl CoA dehydrogenase  Phenyldecanoyl CoA (ACOAD12f)
   FAD + Phenyl Decanoyl CoA Phe C100CoA + 2 H+ ⇌ FADH2 + Phenyl deca 2 enoyl CoA  (cytosol)
   Genes: k141_299_80

70. 3 hydroxyacyl CoA dehydratase  3 hydroxyphenyldecanoyl CoA (ECOAH16)
   H2O + Phenyl deca 2 enoyl CoA ⇌ 3 Hydroxyphenyldecanoyl CoA  (cytosol)
   Genes: k141_184_75 or k141_98_91

71. 3 hydroxyacyl CoA dehydrogenase  3 oxophenydecanoyl CoA (HACD12i)
   3 Hydroxyphenyldecanoyl CoA + NAD+ → 3 Oxophenyldecanoyl CoA + H+ + NADH  (cytosol)
   Genes: k141_98_91

72. Acetyl CoA C acyltransferase  3 oxophenyldecanoyl CoA (KAT12)
   3 Oxophenyldecanoyl CoA + CoA → Acetyl-CoA + Phenyl Octanoyl CoA Phe C80CoA  (cytosol)
   Genes: k141_98_90

73. Acyl CoA dehydrogenase  Phenyloctanoyl CoA (ACOAD14f)
   FAD + Phenyl Octanoyl CoA Phe C80CoA + 2 H+ ⇌ FADH2 + Phenyl octa 2 enoyl CoA  (cytosol)
   Genes: k141_299_80

74. 3 hydroxyacyl CoA dehydratase  3 hydroxyphenyloctanoyl CoA (ECOAH18)
   H2O + Phenyl octa 2 enoyl CoA ⇌ 3 Hydroxyphenyloctanoyl CoA  (cytosol)
   Genes: k141_184_75 or k141_98_91

75. 3 hydroxyacyl CoA dehydrogenase  3 oxophenyoctanoyl CoA (HACD14i)
   3 Hydroxyphenyloctanoyl CoA + NAD+ → 3 Oxophenyloctanoyl CoA + H+ + NADH  (cytosol)
   Genes: k141_98_91

76. Acetyl CoA C acyltransferase  3 oxophenyloctanoyl CoA (KAT14)
   3 Oxophenyloctanoyl CoA + CoA → Acetyl-CoA + Phenyl Hexanoyl CoA Phe C160CoA  (cytosol)
   Genes: k141_98_90

77. Acyl CoA dehydrogenase  Phenylhexanoyl CoA (ACOAD16f)
   FAD + Phenyl Hexanoyl CoA Phe C160CoA + 2 H+ ⇌ FADH2 + Phenyl hexa 2 enoyl CoA  (cytosol)
   Genes: k141_299_80

78. 3 hydroxyacyl CoA dehydratase  3 hydroxyphenylhexanoyl CoA (ECOAH20)
   H2O + Phenyl hexa 2 enoyl CoA ⇌ 3 Hydroxyphenylhexanoyl CoA  (cytosol)
   Genes: k141_184_75 or k141_98_91

79. 3 hydroxyacyl CoA dehydrogenase  3 oxophenyhexanoyl CoA (HACD16i)
   3 Hydroxyphenylhexanoyl CoA + NAD+ → 3 Oxophenylhexanoyl CoA + H+ + NADH  (cytosol)
   Genes: k141_98_91

80. Acetyl CoA C acyltransferase  3 oxophenylhexanoyl CoA (KAT16)
   3 Oxophenylhexanoyl CoA + CoA → Acetyl-CoA + 4 Phenyl butyryl CoA Phe C4CoA  (cytosol)
   Genes: k141_98_90

81. Acyl CoA dehydrogenase  Phenylbutyryl CoA (ACOAD18f)
   FAD + 4 Phenyl butyryl CoA Phe C4CoA + 2 H+ ⇌ FADH2 + 4 Phenyl but 2 enoyl CoA  (cytosol)
   Genes: k141_299_80

82. 3 hydroxyacyl CoA dehydratase  3 hydroxyphenylbutyryl CoA (ECOAH22)
   H2O + 4 Phenyl but 2 enoyl CoA ⇌ 3 Hydroxyphenylbutanoyl CoA  (cytosol)
   Genes: k141_184_75 or k141_98_91

83. 3 hydroxyacyl CoA dehydrogenase  3 oxophenybutyryl CoA (HACD18i)
   3 Hydroxyphenylbutanoyl CoA + NAD+ → 3 Oxophenylbutanoyl CoA + H+ + NADH  (cytosol)
   Genes: k141_98_91

84. Acetyl CoA C acyltransferase  3 oxophenylbutyryl CoA (KAT18)
   3 Oxophenylbutanoyl CoA + CoA → Acetyl-CoA + Phenylacetyl-CoA  (cytosol)
   Genes: k141_98_90

85. Fatty acid  CoA ligase  Phenyl pentanoate transport via vectoral Co A coupling (FACOALP50t2pp)
   ATP [cytosol] + CoA [cytosol] + H+ [periplasm] + 5 phenylvaleric acid [periplasm] → AMP [cytosol] + H+ [cytosol] + Diphosphate [cytosol] + Phenyl Pentanoyl CoA Phe C50CoA [cytosol]
   Genes: k141_76_34

86. Acyl CoA dehydrogenase  Phenylpentanoyl CoA (ACOAD17f)
   FAD + Phenyl Pentanoyl CoA Phe C50CoA + 2 H+ ⇌ FADH2 + Phenyl pent 2 enoyl CoA  (cytosol)
   Genes: k141_299_80

87. 3 hydroxyacyl CoA dehydratase  3 hydroxyphenylpentanoyl CoA (ECOAH21)
   H2O + Phenyl pent 2 enoyl CoA ⇌ 3 Hydroxyphenylpentanoyl CoA  (cytosol)
   Genes: k141_184_75 or k141_98_91

88. 3 hydroxyacyl CoA dehydrogenase  3 oxophenypentanoyl CoA (HACD17i)
   3 Hydroxyphenylpentanoyl CoA + NAD+ → 3 Oxophenylpentanoyl CoA + H+ + NADH  (cytosol)
   Genes: k141_98_91

89. Acetyl CoA C acyltransferase  3 oxophenylpentaoyl CoA (KAT17)
   3 Oxophenylpentanoyl CoA + CoA → Acetyl-CoA + 3 Phenyl propionyl CoA Phe C30 CoA  (cytosol)
   Genes: k141_98_90

90. Acyl CoA dehydrogenase  Phenylpropionyl CoA (ACOAD19f)
   FAD + 3 Phenyl propionyl CoA Phe C30 CoA + 2 H+ ⇌ Cinnamoyl CoA + FADH2  (cytosol)
   Genes: k141_299_80

91. Cinnamoyl CoA Hydrolase (CINNMCOAH)
   Cinnamoyl CoA + H2O → Trans-Cinnamate + CoA + H+  (cytosol)

92. Fatty acid  CoA ligase  Phenyl hexanoate transport via vectoral Co A coupling (FACOALP60t2pp)
   ATP [cytosol] + CoA [cytosol] + H+ [periplasm] + 6 Phenylhexanoic acid [periplasm] → AMP [cytosol] + H+ [cytosol] + Phenyl Hexanoyl CoA Phe C160CoA [cytosol] + Diphosphate [cytosol]
   Genes: k141_76_34

93. Fatty acid  CoA ligase  Phenyl heptanoate transport via vectoral Co A coupling (FACOALP70t2pp)
   ATP [cytosol] + CoA [cytosol] + H+ [periplasm] + 7 Phenylheptanoic acid [periplasm] → AMP [cytosol] + H+ [cytosol] + Phenyl Heptanoyl CoA Phe C70CoA [cytosol] + Diphosphate [cytosol]
   Genes: k141_76_34

94. Acyl CoA dehydrogenase  Phenylheptanoyl CoA (ACOAD15f)
   FAD + Phenyl Heptanoyl CoA Phe C70CoA + 2 H+ ⇌ FADH2 + Phenyl hepta 2 enoyl CoA  (cytosol)
   Genes: k141_299_80

95. 3 hydroxyacyl CoA dehydratase  3 hydroxyphenylheptanoyl CoA (ECOAH19)
   H2O + Phenyl hepta 2 enoyl CoA ⇌ 3 Hydroxyphenylheptanoyl CoA  (cytosol)
   Genes: k141_184_75 or k141_98_91

96. 3 hydroxyacyl CoA dehydrogenase  3 oxophenyheptanoyl CoA (HACD15i)
   3 Hydroxyphenylheptanoyl CoA + NAD+ → 3 Oxophenylheptanoyl CoA + H+ + NADH  (cytosol)
   Genes: k141_98_91

97. Acetyl CoA C acyltransferase  3 oxophenylheptanoyl CoA (KAT15)
   3 Oxophenylheptanoyl CoA + CoA → Acetyl-CoA + Phenyl Pentanoyl CoA Phe C50CoA  (cytosol)
   Genes: k141_98_90

98. Fatty acid  CoA ligase  Phenyl octanoate transport via vectoral Co A coupling (FACOALP80t2pp)
   ATP [cytosol] + CoA [cytosol] + H+ [periplasm] + 8 Phenyloctanoic acid [periplasm] → AMP [cytosol] + H+ [cytosol] + Phenyl Octanoyl CoA Phe C80CoA [cytosol] + Diphosphate [cytosol]
   Genes: k141_76_34

99. Fatty acid  CoA ligase  Phenyl nonanoate transport via vectoral Co A coupling (FACOALP90t2pp)
   ATP [cytosol] + CoA [cytosol] + H+ [periplasm] + 9 Phenylnonanoic acid [periplasm] → AMP [cytosol] + H+ [cytosol] + Phenyl nonanoyl CoA Phe C90CoA [cytosol] + Diphosphate [cytosol]
   Genes: k141_76_34

100. Acyl CoA dehydrogenase  Phenylnonanoyl CoA (ACOAD13f)
   FAD + Phenyl nonanoyl CoA Phe C90CoA + 2 H+ ⇌ FADH2 + Phenyl nona 2 enoyl CoA  (cytosol)
   Genes: k141_299_80

101. 3 hydroxyacyl CoA dehydratase  3 hydroxyphenylnonanoyl CoA (ECOAH17)
   H2O + Phenyl nona 2 enoyl CoA ⇌ 3 Hydroxyphenylnonanoyl CoA  (cytosol)
   Genes: k141_184_75 or k141_98_91

102. 3 hydroxyacyl CoA dehydrogenase  3 oxophenynonanoyl CoA (HACD13i)
   3 Hydroxyphenylnonanoyl CoA + NAD+ → 3 Oxophenylnonanoyl CoA + H+ + NADH  (cytosol)
   Genes: k141_98_91

103. Acetyl CoA C acyltransferase  3 oxophenylnonanoyl CoA (KAT13)
   3 Oxophenylnonanoyl CoA + CoA → Acetyl-CoA + Phenyl Heptanoyl CoA Phe C70CoA  (cytosol)
   Genes: k141_98_90

104. Fatty acid  CoA ligase  6 acetylthiohexanoate transport via vectoral Co A coupling (FACOALT60t2pp)
   6 acetylthiohexanoic acid [periplasm] + ATP [cytosol] + CoA [cytosol] + H+ [periplasm] → 6 Acetylthiohexanoyl CoA [cytosol] + AMP [cytosol] + H+ [cytosol] + Diphosphate [cytosol]
   Genes: k141_76_34

105. Acyl CoA dehydrogenase  6 acetylthiohexanoyl CoA (ACOAD20f)
   6 Acetylthiohexanoyl CoA + FAD + 2 H+ ⇌ 6 acetylthiohex 2 enoyl CoA + FADH2  (cytosol)
   Genes: k141_299_80

106. 3 hydroxyacyl CoA dehydratase  3 hydroxy 6 acetylthiohexanoyl CoA (ECOAH23)
   6 acetylthiohex 2 enoyl CoA + H2O ⇌ 3 Hydroxy 6 acetylthiohexanoyl CoA  (cytosol)
   Genes: k141_184_75 or k141_98_91

107. 3 hydroxyacyl CoA dehydrogenase  3 oxo 6acetylthiohexanoyl CoA (HACD19i)
   3 Hydroxy 6 acetylthiohexanoyl CoA + NAD+ → 3 Oxo 6 acetylthiohexanoyl CoA + H+ + NADH  (cytosol)
   Genes: k141_98_91

108. Acetyl CoA C acyltransferase  3 oxo 6 acetylthiohexanoyl CoA (KAT19)
   3 Oxo 6 acetylthiohexanoyl CoA + CoA → 4 Acetylthiobutanoyl CoA + Acetyl-CoA  (cytosol)
   Genes: k141_115_34 or k141_98_90

109. Acyl CoA dehydrogenase  4 acetylthiobutanoyl CoA (ACOAD21f)
   4 Acetylthiobutanoyl CoA + FAD + 2 H+ ⇌ 4 acetylthiobut 2 enoyl CoA + FADH2  (cytosol)
   Genes: k141_299_80

110. 3 hydroxyacyl CoA dehydratase  3 hydroxy 4 acetylthiobutanoyl CoA (ECOAH24)
   4 acetylthiobut 2 enoyl CoA + H2O ⇌ 3 Hydroxy 4 acetylthiobutanyl CoA  (cytosol)
   Genes: k141_184_75 or k141_98_91

111. 3 hydroxyacyl CoA dehydrogenase  3 oxo  11Z  octadecenyl CoA (HACD20i)
   3 hydroxy 11Z octadecenyl CoA + NAD+ → 3 oxo 11Z octadecenyl CoA + H+ + NADH  (cytosol)
   Genes: k141_98_91

112. Acetyl CoA C acyltransferase  cis hexadec 9 enoyl CoA (KAT20)
   3 oxo 11Z octadecenyl CoA + CoA → Acetyl-CoA + Hexadecenoyl-CoA (n-C16:1CoA)  (cytosol)
   Genes: k141_115_34 or k141_98_90

113. 3 hydroxyacyl CoA dehydrogenase  3 oxo  9Z  hexadecenyl CoA (HACD21i)
   S 3 hydroxy 9Z hexadecenyl CoA + NAD+ → 3 oxo 9Z hexadecenyl CoA + H+ + NADH  (cytosol)
   Genes: k141_98_91

114. Acetyl CoA C acyltransferase  cis tetradec 7 enoyl CoA (KAT21)
   3 oxo 9Z hexadecenyl CoA + CoA → Acetyl-CoA + Tetradecenoyl-CoA (n-C14:1CoA)  (cytosol)
   Genes: k141_115_34 or k141_98_90

115. 3 hydroxyacyl CoA dehydrogenase  3 oxo  7Z  tetradecenyl CoA (HACD22i)
   S 3 hydroxy 7Z tetradecenyl CoA + NAD+ → 3 oxo 7Z tetradecenyl CoA + H+ + NADH  (cytosol)
   Genes: k141_98_91

116. Acetyl CoA C acyltransferase  cis dodedec 5 enoyl CoA  C121d5 (KAT22)
   3 oxo 7Z tetradecenyl CoA + CoA → Acetyl-CoA + Cis dodedec 5 enoyl CoA  (cytosol)
   Genes: k141_115_34 or k141_98_90

117. 3 hydroxyacyl CoA dehydrogenase  3 oxo  5Z  dodedecenyl CoA (HACD23i)
   S 3 hydroxy 5Z dodedecenyl CoA + NAD+ → 3 oxo 5Z dodedecenyl CoA + H+ + NADH  (cytosol)
   Genes: k141_98_91

118. Acetyl CoA C acyltransferase  cis dec 3 enoyl CoA  C101d3 (KAT23)
   3 oxo 5Z dodedecenyl CoA + CoA → Acetyl-CoA + 1-decanoyl-CoA  (cytosol)
   Genes: k141_115_34 or k141_98_90

119. Decenyl coa cis trans isomerization  cis dec 3 enoyl CoA (23CTI1)
   1-decanoyl-CoA → Trans-Dec-2-enoyl-CoA + H+  (cytosol)
   Genes: k141_98_91

120. 3 hydroxyacyl CoA dehydrogenase  3 oxo  9Z  octadecenyl CoA (HACD24i)
   S 3 hydroxy 9Z octadecenyl CoA + NAD+ → 3 oxo 9Z octadecenyl CoA + H+ + NADH  (cytosol)
   Genes: k141_98_91

121. Acetyl CoA C acyltransferase  cis hexadec 7 enoyl CoA (KAT24)
   3 oxo 9Z octadecenyl CoA + CoA → Acetyl-CoA + Cis hexadec 7 enoyl CoA  (cytosol)
   Genes: k141_115_34 or k141_98_90

122. 3 hydroxyacyl CoA dehydrogenase  3 oxo  7Z  hexadecenyl CoA (HACD25i)
   S 3 hydroxy 7Z hexadecenyl CoA + NAD+ → 3 oxo 7Z hexadecenyl CoA + H+ + NADH  (cytosol)
   Genes: k141_98_91

123. Acetyl CoA C acyltransferase  cis tetradec 5 enoyl CoA (KAT25)
   3 oxo 7Z hexadecenyl CoA + CoA → Acetyl-CoA + Cis tetradec 5 enoyl CoATetradecenoyl CoA n C141d5CoA  (cytosol)
   Genes: k141_115_34 or k141_98_90

124. 3 hydroxyacyl CoA dehydrogenase  3 oxo  5Z  tetradecenyl CoA (HACD26i)
   3-hydroxy-(5Z)-dodecenoyl-CoA + NAD+ → 3 oxo 5Z tetradecenyl CoA + H+ + NADH  (cytosol)
   Genes: k141_98_91

125. Acetyl CoA C acyltransferase  cis dodedec 3 enoyl CoA  C121d3 (KAT26)
   3 oxo 5Z tetradecenyl CoA + CoA → Acetyl-CoA + Cis dodedec 3 enoyl CoAdodedecenoyl CoA n C121d3CoA  (cytosol)
   Genes: k141_115_34 or k141_98_90

126. Dodecenyl coa cis trans isomerization  cis dodec 3 enoyl CoA (23CTI2)
   Cis dodedec 3 enoyl CoAdodedecenoyl CoA n C121d3CoA → Trans-Dodec-2-enoyl-CoA  (cytosol)
   Genes: k141_98_91

127. 3 hydroxyacyl CoA dehydrogenase  3 oxo  6Z  octadecenyl CoA (HACD27i)
   S 3 hydroxy 6Z octadecenyl CoA + NAD+ → 3 oxo 6Z octadecenyl CoA + H+ + NADH  (cytosol)
   Genes: k141_98_91

128. Acetyl CoA C acyltransferase  cis hexadec 4 enoyl CoA (KAT27)
   3 oxo 6Z octadecenyl CoA + CoA → Acetyl-CoA + Cis hexadec 4 enoyl CoA  (cytosol)
   Genes: k141_115_34 or k141_98_90

129. 3 hydroxyacyl CoA dehydrogenase  3 oxo  4Z  hexadecenyl CoA (HACD28i)
   S 3 hydroxy 4Z hexadecenyl CoA + NAD+ → 3 oxo 4Z hexadecenyl CoA + H+ + NADH  (cytosol)
   Genes: k141_98_91

130. Acetyl CoA C acyltransferase  cis tetradec 2 enoyl CoA (KAT28)
   3 oxo 4Z hexadecenyl CoA + CoA → Acetyl-CoA + Cis tetradec 2 enoyl CoATetradecenoyl CoA n C141 2Z CoA  (cytosol)
   Genes: k141_115_34 or k141_98_90

131. Cis trans enoyl CoA isomerase  cis tetradec 2 enoyl CoA (CTI1)
   Cis tetradec 2 enoyl CoATetradecenoyl CoA n C141 2Z CoA ⇌ Trans-Tetradec-2-enoyl-CoA  (cytosol)

132. 3 hydroxyacyl CoA dehydrogenase  3 oxo  9Z 12Z  octadec dienyl CoA (HACD29i)
   S 3 hydroxy 9Z 12Z octadecedienyl CoA + NAD+ → 3 oxo 9Z 12Z octadec dienyl CoA + H+ + NADH  (cytosol)
   Genes: k141_98_91

133. Acetyl CoA C acyltransferase  cis cis hexadec 7 10 dienoyl CoA (KAT29)
   3 oxo 9Z 12Z octadec dienyl CoA + CoA → Acetyl-CoA + Cis cis hexadec 7 10 dienoyl CoA  (cytosol)
   Genes: k141_115_34 or k141_98_90

134. 3 hydroxyacyl CoA dehydrogenase  3 oxo  7Z 10Z  hexadec dienyl CoA (HACD30i)
   3-hydroxy-(7Z,10Z)-hexadecadienoyl-CoA + NAD+ → 3-oxo-(7Z,10Z)-hexadecadienoyl-CoA + H+ + NADH  (cytosol)
   Genes: k141_98_91

135. Acetyl CoA C acyltransferase  cis cis tetradec 5 8 dienoyl CoA (KAT30)
   3-oxo-(7Z,10Z)-hexadecadienoyl-CoA + CoA → Acetyl-CoA + Cis cis tetradec 5 8 dienoyl CoA  (cytosol)
   Genes: k141_115_34 or k141_98_90

136. 3 hydroxyacyl CoA dehydrogenase  3 oxo  5Z 8Z  tetradec dienyl CoA (HACD31i)
   S 3 hydroxy 5Z 8Z tetradecedienyl CoA + NAD+ → 3 oxo 5Z 8Z tetradec dienyl CoA + H+ + NADH  (cytosol)
   Genes: k141_98_91

137. Acetyl CoA C acyltransferase  cis cis dodedec 3 6 dienoyl CoA (KAT31)
   3 oxo 5Z 8Z tetradec dienyl CoA + CoA → Acetyl-CoA + Cis cis dodedec 3 6 dienoyl CoA  (cytosol)
   Genes: k141_115_34 or k141_98_90

138. Cis trans isomerization  cis trans isomerization  3Z 6Z dodec dienoyl CoA (23CTI3)
   Cis cis dodedec 3 6 dienoyl CoA → Trans cis dodedec 2 6 dienoyl CoA  (cytosol)
   Genes: k141_98_91

139. 3 hydroxyacyl CoA dehydrogenase  3 oxo  6Z  dodedecenyl CoA (HACD32i)
   S 3 hydroxy 6Z dodedecenyl CoA + NAD+ → 3 oxo 6Z dodedecenyl CoA + H+ + NADH  (cytosol)
   Genes: k141_98_91

140. Acetyl CoA C acyltransferase  4 cis decenoyl CoA (KAT32)
   3 oxo 6Z dodedecenyl CoA + CoA → Acetyl-CoA + 4 cis decenoyl CoA  (cytosol)
   Genes: k141_115_34 or k141_98_90

141. 3 hydroxyacyl CoA dehydrogenase  3 oxo  4Z  decenyl CoA (HACD33i)
   3 Hydroxy 4Z decenoyl CoA + NAD+ → 3 oxo 4Z decenoyl CoA + H+ + NADH  (cytosol)
   Genes: k141_98_91

Genes: k141_98_91, k141_254_16, k141_299_80, k141_184_75, k141_262_9, k141_162_1, k141_216_22, k141_275_17, k141_76_34, k141_109_68, k141_86_1, k141_275_22, k141_288_23, k141_245_54, k141_115_34, k141_98_90